One subsystem of Gut microbiome atlas model msp_0734, a genome-scale metabolic model of Firmicutes bacterium CAG:555 (metagenomic species pangenome msp_0734): 10 reactions.
The model file names no subsystems; reactions are grouped by the subsystem or pathway that their identifiers have in BiGG, VMH, KEGG or MetaCyc, so a group may be only a fragment of its pathway.

reaction | equation | compartment | EC | gene rule | PMID
Acetyl-CoA:acetyl-CoA C-acetyltransferase | CoA + Acetoacetyl-CoA -> 2 Acetyl-CoA | cytosol | 2.3.1.16, 2.3.1.9 | - | -
Palmitoyl-CoA:oxygen 2-oxidoreductase | FADH2 + (2E)-Hexadecenoyl-CoA -> FAD + Palmitoyl-CoA | cytosol | 1.3.3.6, 1.3.99.3, 1.3.99.13, 1.3.99.- | - | -
(S)-3-Hydroxybutanoyl-CoA hydro-lyase | (S)-3-Hydroxybutyryl-CoA <-> H2O + Crotonyl-CoA | cytosol | 4.2.1.17 | - | -
Butanoyl-CoA:oxygen 2-oxidoreductase | Crotonyl-CoA + FADH2 -> FAD + Butyryl-CoA | cytosol | 1.3.3.6, 1.3.99.2, 1.3.99.3, 1.3.99.- | - | -
Octanoyl-CoA:oxygen 2-oxidoreductase | FADH2 + (2E)-Octenoyl-CoA -> FAD + Octanoyl-CoA | cytosol | 1.3.3.6, 1.3.99.3, 1.3.99.13, 1.3.99.- | - | -
Lauroyl-CoA:(acceptor) 2,3-oxidoreductase | FADH2 + (2E)-Dodecenoyl-CoA -> FAD + Lauroyl-CoA | cytosol | 1.3.3.6, 1.3.99.3, 1.3.99.13, 1.3.99.- | - | -
Tetradecanoyl-CoA:(acceptor) 2,3-oxidoreductase | FADH2 + (2E)-Tetradecenoyl-CoA -> FAD + Myristoyl-CoA | cytosol | 1.3.3.6, 1.3.99.3, 1.3.99.13, 1.3.99.- | - | -
Hexanoyl-CoA:(acceptor) 2,3-oxidoreductase | FADH2 + (2E)-Hexenoyl-CoA -> FAD + Hexanoyl-CoA | cytosol | 1.3.3.6, 1.3.99.2, 1.3.99.3, 1.3.99.13, 1.3.99.- | - | -
Decanoyl-CoA:(acceptor) 2,3-oxidoreductase | FADH2 + (2E)-Decenoyl-CoA -> FAD + Decanoyl-CoA | cytosol | 1.3.3.6, 1.3.99.3, 1.3.99.13, 1.3.99.- | - | -
primary_alcohol:NAD+ oxidoreductase | NADH + H+ + RCHO -> NAD + 1-Alcohol | cytosol | 1.1.1.1, 1.1.1.71 | - | -

Subsystem: Fatty Acid Degradation